# Selenocompound metabolism - Stenotrophomonas sp. MYb57
KEGG pathway stem00450
Organism: Stenotrophomonas sp. MYb57 (Prokaryotes > Bacteria > other Gammaproteobacteria > Stenotrophomonas)
The steps and any description are KEGG's general ones. This genome's genes are matched to them by orthology.
Class: Metabolism > Metabolism of other amino acids

Reactions
L-Selenocysteine => L-Alanine + Hydrogen selenide. L-Selenocysteine + Reduced acceptor <=> Hydrogen selenide + L-Alanine + Acceptor (R03599, EC 4.4.1.16). Catalysed by cysteine desulfurase / selenocysteine lyase: CLM74_05340.
Se-Methyl-L-selenocysteine => Methaneselenol. Se-Methyl-L-selenocysteine + H2O <=> Pyruvate + Ammonia + Methaneselenol (R09366, EC 4.4.1.1). Catalysed by cystathionine gamma-lyase: CLM74_02640.
L-Selenocysteine => L-Selenocystathionine. O-Phosphorylhomoserine + L-Selenocysteine <=> L-Selenocystathionine + Orthophosphate (R04944, EC 2.5.1.48). Catalysed by cystathionine gamma-synthase: metB (CLM74_16180).
Selenohomocysteine => L-Selenomethionine. Selenohomocysteine + 5-Methyltetrahydropteroyltri-L-glutamate <=> L-Selenomethionine + Tetrahydropteroyltri-L-glutamate (R09365, EC 2.1.1.13, 2.1.1.14). Catalysed by 5-methyltetrahydrofolate--homocysteine methyltransferase: CLM74_13880, CLM74_13885; 5-methyltetrahydropteroyltriglutamate--homocysteine methyltransferase: CLM74_11325.
L-Selenomethionine => Methaneselenol. L-Selenomethionine + H2O <=> Methaneselenol + Ammonia + 2-Oxobutanoate (R04770, EC 4.4.1.1). Catalysed by cystathionine gamma-lyase: CLM74_02640.
L-Selenomethionine => Selenomethionyl-tRNA(Met). ATP + L-Selenomethionine + tRNA(Met) <=> AMP + Diphosphate + Selenomethionyl-tRNA(Met) (R04773, EC 6.1.1.10). Catalysed by methionyl-tRNA synthetase: CLM74_15545.
L-Selenocysteine => L-Selenocystathionine. O-Succinyl-L-homoserine + L-Selenocysteine <=> L-Selenocystathionine + Succinate (R04946, EC 2.5.1.48). Catalysed by cystathionine gamma-synthase: metB.
Selenite => Hydrogen selenide. Hydrogen selenide + 3 NADP+ + 3 H2O <=> Selenite + 3 NADPH + 5 H+ (R03596, EC 1.8.1.9). Catalysed by thioredoxin reductase (NADPH): trxB (CLM74_10750).
Methylselenic acid => Methaneselenol. 2 NADPH + 2 H+ + Methylselenic acid <=> 2 NADP+ + 2 H2O + Methaneselenol (R09372, EC 1.8.1.9). Catalysed by thioredoxin reductase (NADPH): trxB.
